Leukotriene metabolism in Homo sapiens (part 6 of 7)
Subsystem of ecModel (SysBioChalmers/EnzymeConstrained_humanModels), a genome-scale metabolic model of Homo sapiens. It holds 1279 reactions and 135 genes.

959. (No3) (HMR_1170No3)
   8.4175e-07 prot_Q86TX2 [extracellular] + pmet_HMR_1170 [mitochondria] → 3-oxo-10(R)-hydroxy-octadeca-(6E,8E,12Z)-trienoate [mitochondria] + CoA [mitochondria]
   Genes: ACOT1

960. (No2) (HMR_1167No2)
   1.8769e-05 prot_P55084 [extracellular] + pmet_HMR_1167 [mitochondria] → 3-oxo-10(R)-hydroxy-octadeca-(6E,8E,12Z)-trienoyl-CoA [mitochondria] + acetyl-CoA [mitochondria]
   Genes: HADHB

961. (No3) (HMR_1167No3)
   1.8769e-05 prot_P42765 [extracellular] + pmet_HMR_1167 [mitochondria] → 3-oxo-10(R)-hydroxy-octadeca-(6E,8E,12Z)-trienoyl-CoA [mitochondria] + acetyl-CoA [mitochondria]
   Genes: ACAA2

962. (No2) (HMR_1165No2)
   2.3837e-06 prot_P40939 [extracellular] + pmet_HMR_1165 [mitochondria] → 3,5-dioxo-12(R)-hydroxy-eicosa-(8E,10E,14Z)-trienoyl-CoA [mitochondria] + H+ [mitochondria] + NADH [mitochondria]
   Genes: HADHA

963. (No3) (HMR_1165No3)
   1.5288e-07 prot_Q16836 [extracellular] + pmet_HMR_1165 [mitochondria] → 3,5-dioxo-12(R)-hydroxy-eicosa-(8E,10E,14Z)-trienoyl-CoA [mitochondria] + H+ [mitochondria] + NADH [mitochondria]
   Genes: HADH

964. (No2) (HMR_1163No2)
   4.9017e-08 prot_P30084 [extracellular] + pmet_HMR_1163 [mitochondria] → 3(S),12(R)-dihydroxy-5-oxo-eicosa-(8E,10E,14Z)-trienoyl-CoA [mitochondria]
   Genes: ECHS1

965. (No2) (HMR_1161No2)
   12.8601 prot_Q15067 [extracellular] + pmet_HMR_1161 [mitochondria] → 5-oxo-12(R)-hydroxy-eicosa-(2E,8E,10E,14Z)-tetraenoyl-CoA [mitochondria] + H2O2 [mitochondria]
   Genes: ACOX1

966. (reversible) (No2) (HMR_1158_REVNo2)
   0.0095785 prot_O95573 [extracellular] + pmet_HMR_1158_REV [mitochondria] → 5-oxo-12(R)-hydroxy-eicosa-(8E,10E,14Z)-trienoyl-CoA [mitochondria] + AMP [mitochondria] + PPi [mitochondria]
   Genes: ACSL3

967. (reversible) (No3) (HMR_1158_REVNo3)
   0.0095785 prot_O14975 [extracellular] + pmet_HMR_1158_REV [mitochondria] → 5-oxo-12(R)-hydroxy-eicosa-(8E,10E,14Z)-trienoyl-CoA [mitochondria] + AMP [mitochondria] + PPi [mitochondria]
   Genes: SLC27A2

968. (reversible) (No4) (HMR_1158_REVNo4)
   0.0095785 prot_P33121 [extracellular] + pmet_HMR_1158_REV [mitochondria] → 5-oxo-12(R)-hydroxy-eicosa-(8E,10E,14Z)-trienoyl-CoA [mitochondria] + AMP [mitochondria] + PPi [mitochondria]
   Genes: ACSL1

969. (reversible) (No5) (HMR_1158_REVNo5)
   0.0095785 prot_Q9UKU0 [extracellular] + pmet_HMR_1158_REV [mitochondria] → 5-oxo-12(R)-hydroxy-eicosa-(8E,10E,14Z)-trienoyl-CoA [mitochondria] + AMP [mitochondria] + PPi [mitochondria]
   Genes: ACSL6

970. (reversible) (No6) (HMR_1158_REVNo6)
   0.0095785 prot_Q9ULC5 [extracellular] + pmet_HMR_1158_REV [mitochondria] → 5-oxo-12(R)-hydroxy-eicosa-(8E,10E,14Z)-trienoyl-CoA [mitochondria] + AMP [mitochondria] + PPi [mitochondria]
   Genes: ACSL5

971. (reversible) (No2) (HMR_1154_REVNo2)
   2.2694e-06 prot_P20815 [extracellular] + pmet_HMR_1154_REV [mitochondria] → 6,7-dihydro-5-oxo-LTB4 [mitochondria] + H+ [mitochondria] + NADPH [mitochondria]
   Genes: CYP3A5

972. (reversible) (No3) (HMR_1154_REVNo3)
   5.3163e-06 prot_P11511 [extracellular] + pmet_HMR_1154_REV [mitochondria] → 6,7-dihydro-5-oxo-LTB4 [mitochondria] + H+ [mitochondria] + NADPH [mitochondria]
   Genes: CYP19A1

973. (reversible) (No4) (HMR_1154_REVNo4)
   2.2694e-06 prot_P04798 [extracellular] + pmet_HMR_1154_REV [mitochondria] → 6,7-dihydro-5-oxo-LTB4 [mitochondria] + H+ [mitochondria] + NADPH [mitochondria]
   Genes: CYP1A1

974. (reversible) (No5) (HMR_1154_REVNo5)
   2.2694e-06 prot_P24462 [extracellular] + pmet_HMR_1154_REV [mitochondria] → 6,7-dihydro-5-oxo-LTB4 [mitochondria] + H+ [mitochondria] + NADPH [mitochondria]
   Genes: CYP3A7

975. (reversible) (No6) (HMR_1154_REVNo6)
   2.2694e-06 prot_Q96SQ9 [extracellular] + pmet_HMR_1154_REV [mitochondria] → 6,7-dihydro-5-oxo-LTB4 [mitochondria] + H+ [mitochondria] + NADPH [mitochondria]
   Genes: CYP2S1

976. (reversible) (No7) (HMR_1154_REVNo7)
   6.5669e-06 prot_Q9HBI6 [extracellular] + pmet_HMR_1154_REV [mitochondria] → 6,7-dihydro-5-oxo-LTB4 [mitochondria] + H+ [mitochondria] + NADPH [mitochondria]
   Genes: CYP4F11

977. (reversible) (No8) (HMR_1154_REVNo8)
   2.2694e-06 prot_Q9HCS2 [extracellular] + pmet_HMR_1154_REV [mitochondria] → 6,7-dihydro-5-oxo-LTB4 [mitochondria] + H+ [mitochondria] + NADPH [mitochondria]
   Genes: CYP4F12

978. (No2) (HMR_1154No2)
   2.1786e-05 prot_P20815 [extracellular] + pmet_HMR_1154 [mitochondria] → 6,7-dihydro-LTB4 [mitochondria] + NADP+ [mitochondria]
   Genes: CYP3A5

979. (No3) (HMR_1154No3)
   5.3163e-06 prot_P11511 [extracellular] + pmet_HMR_1154 [mitochondria] → 6,7-dihydro-LTB4 [mitochondria] + NADP+ [mitochondria]
   Genes: CYP19A1

980. (No4) (HMR_1154No4)
   2.1786e-05 prot_P04798 [extracellular] + pmet_HMR_1154 [mitochondria] → 6,7-dihydro-LTB4 [mitochondria] + NADP+ [mitochondria]
   Genes: CYP1A1

981. (No5) (HMR_1154No5)
   2.1786e-05 prot_P24462 [extracellular] + pmet_HMR_1154 [mitochondria] → 6,7-dihydro-LTB4 [mitochondria] + NADP+ [mitochondria]
   Genes: CYP3A7

982. (No6) (HMR_1154No6)
   2.1786e-05 prot_Q96SQ9 [extracellular] + pmet_HMR_1154 [mitochondria] → 6,7-dihydro-LTB4 [mitochondria] + NADP+ [mitochondria]
   Genes: CYP2S1

983. (No7) (HMR_1154No7)
   0.0006065 prot_Q9HBI6 [extracellular] + pmet_HMR_1154 [mitochondria] → 6,7-dihydro-LTB4 [mitochondria] + NADP+ [mitochondria]
   Genes: CYP4F11

984. (No8) (HMR_1154No8)
   2.1786e-05 prot_Q9HCS2 [extracellular] + pmet_HMR_1154 [mitochondria] → 6,7-dihydro-LTB4 [mitochondria] + NADP+ [mitochondria]
   Genes: CYP4F12

985. (No2) (HMR_1150No2)
   2.1786e-05 prot_P20815 [extracellular] + pmet_HMR_1150 [mitochondria] → 6,7-dihydro-5-oxo-LTB4 [mitochondria] + NADP+ [mitochondria]
   Genes: CYP3A5

986. (No3) (HMR_1150No3)
   5.3163e-06 prot_P11511 [extracellular] + pmet_HMR_1150 [mitochondria] → 6,7-dihydro-5-oxo-LTB4 [mitochondria] + NADP+ [mitochondria]
   Genes: CYP19A1

987. (No4) (HMR_1150No4)
   2.1786e-05 prot_P04798 [extracellular] + pmet_HMR_1150 [mitochondria] → 6,7-dihydro-5-oxo-LTB4 [mitochondria] + NADP+ [mitochondria]
   Genes: CYP1A1

988. (No5) (HMR_1150No5)
   2.1786e-05 prot_P24462 [extracellular] + pmet_HMR_1150 [mitochondria] → 6,7-dihydro-5-oxo-LTB4 [mitochondria] + NADP+ [mitochondria]
   Genes: CYP3A7

989. (No6) (HMR_1150No6)
   2.1786e-05 prot_Q96SQ9 [extracellular] + pmet_HMR_1150 [mitochondria] → 6,7-dihydro-5-oxo-LTB4 [mitochondria] + NADP+ [mitochondria]
   Genes: CYP2S1

990. (No7) (HMR_1150No7)
   0.0006065 prot_Q9HBI6 [extracellular] + pmet_HMR_1150 [mitochondria] → 6,7-dihydro-5-oxo-LTB4 [mitochondria] + NADP+ [mitochondria]
   Genes: CYP4F11

991. (No8) (HMR_1150No8)
   2.1786e-05 prot_Q9HCS2 [extracellular] + pmet_HMR_1150 [mitochondria] → 6,7-dihydro-5-oxo-LTB4 [mitochondria] + NADP+ [mitochondria]
   Genes: CYP4F12

992. (reversible) (No2) (HMR_1147_REVNo2)
   1.1431e-06 prot_P16152 [extracellular] + pmet_HMR_1147_REV [mitochondria] → 5-oxo-6-trans-LTB4 [mitochondria] + H+ [mitochondria] + NADPH [mitochondria]
   Genes: CBR1

993. (No2) (HMR_1147No2)
   1.5518e-06 prot_P16152 [extracellular] + pmet_HMR_1147 [mitochondria] → 6-trans-LTB4 [mitochondria] + NADP+ [mitochondria]
   Genes: CBR1

994. (arm) (arm_HMR_1148)
   5-oxo-6-trans-LTB4 + H+ + NADPH → pmet_HMR_1148  (peroxisome)
   Genes: DHRS4 or CBR1

995. (No1) (HMR_1148No1)
   1.5518e-06 prot_Q9BTZ2 [extracellular] + pmet_HMR_1148 [peroxisome] → 6-trans-LTB4 [peroxisome] + NADP+ [peroxisome]
   Genes: DHRS4

996. (reversible) (arm) (arm_HMR_1148_REV)
   6-trans-LTB4 + NADP+ → pmet_HMR_1148_REV  (peroxisome)
   Genes: DHRS4 or CBR1

997. (reversible) (No1) (HMR_1148_REVNo1)
   1.1431e-06 prot_Q9BTZ2 [extracellular] + pmet_HMR_1148_REV [peroxisome] → 5-oxo-6-trans-LTB4 [peroxisome] + H+ [peroxisome] + NADPH [peroxisome]
   Genes: DHRS4

998. (arm) (arm_HMR_1152)
   5-oxo-6-trans-LTB4 + H+ + NADPH → pmet_HMR_1152  (peroxisome)
   Genes: CYP2D6 or CYP3A5 or CYP19A1 or CYP1A1 or CYP3A7 or CYP2S1 or CYP4F11 or CYP4F12

999. (No1) (HMR_1152No1)
   2.1786e-05 prot_P10635 [extracellular] + pmet_HMR_1152 [peroxisome] → 6,7-dihydro-5-oxo-LTB4 [peroxisome] + NADP+ [peroxisome]
   Genes: CYP2D6

1000. (arm) (arm_HMR_1156)
   6,7-dihydro-5-oxo-LTB4 + H+ + NADPH → pmet_HMR_1156  (peroxisome)
   Genes: CYP2D6 or CYP3A5 or CYP19A1 or CYP1A1 or CYP3A7 or CYP2S1 or CYP4F11 or CYP4F12

1001. (No1) (HMR_1156No1)
   2.1786e-05 prot_P10635 [extracellular] + pmet_HMR_1156 [peroxisome] → 6,7-dihydro-LTB4 [peroxisome] + NADP+ [peroxisome]
   Genes: CYP2D6

1002. (reversible) (arm) (arm_HMR_1156_REV)
   6,7-dihydro-LTB4 + NADP+ → pmet_HMR_1156_REV  (peroxisome)
   Genes: CYP2D6 or CYP3A5 or CYP19A1 or CYP1A1 or CYP3A7 or CYP2S1 or CYP4F11 or CYP4F12

1003. (reversible) (No1) (HMR_1156_REVNo1)
   2.2694e-06 prot_P10635 [extracellular] + pmet_HMR_1156_REV [peroxisome] → 6,7-dihydro-5-oxo-LTB4 [peroxisome] + H+ [peroxisome] + NADPH [peroxisome]
   Genes: CYP2D6

1004. (reversible) (arm) (arm_HMR_1152_REV)
   6,7-dihydro-5-oxo-LTB4 + NADP+ → pmet_HMR_1152_REV  (peroxisome)
   Genes: CYP2D6 or CYP3A5 or CYP19A1 or CYP1A1 or CYP3A7 or CYP2S1 or CYP4F11 or CYP4F12

1005. (reversible) (No1) (HMR_1152_REVNo1)
   2.2694e-06 prot_P10635 [extracellular] + pmet_HMR_1152_REV [peroxisome] → 5-oxo-6-trans-LTB4 [peroxisome] + H+ [peroxisome] + NADPH [peroxisome]
   Genes: CYP2D6

1006. (reversible) (No2) (HMR_1152_REVNo2)
   2.2694e-06 prot_P20815 [extracellular] + pmet_HMR_1152_REV [peroxisome] → 5-oxo-6-trans-LTB4 [peroxisome] + H+ [peroxisome] + NADPH [peroxisome]
   Genes: CYP3A5

1007. (reversible) (No3) (HMR_1152_REVNo3)
   5.3163e-06 prot_P11511 [extracellular] + pmet_HMR_1152_REV [peroxisome] → 5-oxo-6-trans-LTB4 [peroxisome] + H+ [peroxisome] + NADPH [peroxisome]
   Genes: CYP19A1

1008. (reversible) (No4) (HMR_1152_REVNo4)
   2.2694e-06 prot_P04798 [extracellular] + pmet_HMR_1152_REV [peroxisome] → 5-oxo-6-trans-LTB4 [peroxisome] + H+ [peroxisome] + NADPH [peroxisome]
   Genes: CYP1A1

1009. (reversible) (No5) (HMR_1152_REVNo5)
   2.2694e-06 prot_P24462 [extracellular] + pmet_HMR_1152_REV [peroxisome] → 5-oxo-6-trans-LTB4 [peroxisome] + H+ [peroxisome] + NADPH [peroxisome]
   Genes: CYP3A7

1010. (reversible) (No6) (HMR_1152_REVNo6)
   2.2694e-06 prot_Q96SQ9 [extracellular] + pmet_HMR_1152_REV [peroxisome] → 5-oxo-6-trans-LTB4 [peroxisome] + H+ [peroxisome] + NADPH [peroxisome]
   Genes: CYP2S1

1011. (reversible) (No7) (HMR_1152_REVNo7)
   6.5669e-06 prot_Q9HBI6 [extracellular] + pmet_HMR_1152_REV [peroxisome] → 5-oxo-6-trans-LTB4 [peroxisome] + H+ [peroxisome] + NADPH [peroxisome]
   Genes: CYP4F11

1012. (reversible) (No8) (HMR_1152_REVNo8)
   2.2694e-06 prot_Q9HCS2 [extracellular] + pmet_HMR_1152_REV [peroxisome] → 5-oxo-6-trans-LTB4 [peroxisome] + H+ [peroxisome] + NADPH [peroxisome]
   Genes: CYP4F12

1013. (reversible) (arm) (arm_HMR_1160_REV)
   6,7-dihydro-5-oxo-LTB4 + ATP + CoA → pmet_HMR_1160_REV  (peroxisome)
   Genes: ACSL4 or ACSL3 or SLC27A2 or ACSL1 or ACSL6 or ACSL5

1014. (reversible) (No1) (HMR_1160_REVNo1)
   0.0095785 prot_O60488 [extracellular] + pmet_HMR_1160_REV [peroxisome] → 5-oxo-12(R)-hydroxy-eicosa-(8E,10E,14Z)-trienoyl-CoA [peroxisome] + AMP [peroxisome] + PPi [peroxisome]
   Genes: ACSL4

1015. (arm) (arm_HMR_1160)
   5-oxo-12(R)-hydroxy-eicosa-(8E,10E,14Z)-trienoyl-CoA + AMP + PPi → pmet_HMR_1160  (peroxisome)
   Genes: ACSL4 or ACSL3 or SLC27A2 or ACSL1 or ACSL6 or ACSL5

1016. (No1) (HMR_1160No1)
   0.00023148 prot_O60488 [extracellular] + pmet_HMR_1160 [peroxisome] → 6,7-dihydro-5-oxo-LTB4 [peroxisome] + ATP [peroxisome] + CoA [peroxisome]
   Genes: ACSL4

1017. (No2) (HMR_1160No2)
   0.00023148 prot_O95573 [extracellular] + pmet_HMR_1160 [peroxisome] → 6,7-dihydro-5-oxo-LTB4 [peroxisome] + ATP [peroxisome] + CoA [peroxisome]
   Genes: ACSL3

1018. (No3) (HMR_1160No3)
   0.00023148 prot_O14975 [extracellular] + pmet_HMR_1160 [peroxisome] → 6,7-dihydro-5-oxo-LTB4 [peroxisome] + ATP [peroxisome] + CoA [peroxisome]
   Genes: SLC27A2

1019. (No4) (HMR_1160No4)
   0.00023148 prot_P33121 [extracellular] + pmet_HMR_1160 [peroxisome] → 6,7-dihydro-5-oxo-LTB4 [peroxisome] + ATP [peroxisome] + CoA [peroxisome]
   Genes: ACSL1

1020. (No5) (HMR_1160No5)
   0.00023148 prot_Q9UKU0 [extracellular] + pmet_HMR_1160 [peroxisome] → 6,7-dihydro-5-oxo-LTB4 [peroxisome] + ATP [peroxisome] + CoA [peroxisome]
   Genes: ACSL6

1021. (No6) (HMR_1160No6)
   0.00023148 prot_Q9ULC5 [extracellular] + pmet_HMR_1160 [peroxisome] → 6,7-dihydro-5-oxo-LTB4 [peroxisome] + ATP [peroxisome] + CoA [peroxisome]
   Genes: ACSL5

1022. (arm) (arm_HMR_1162)
   5-oxo-12(R)-hydroxy-eicosa-(8E,10E,14Z)-trienoyl-CoA + O2 → pmet_HMR_1162  (peroxisome)
   Genes: ACOX3 or ACOX1

1023. (No1) (HMR_1162No1)
   12.8601 prot_O15254 [extracellular] + pmet_HMR_1162 [peroxisome] → 5-oxo-12(R)-hydroxy-eicosa-(2E,8E,10E,14Z)-tetraenoyl-CoA [peroxisome] + H2O2 [peroxisome]
   Genes: ACOX3

1024. (No1) (HMR_1164No1)
   5-oxo-12(R)-hydroxy-eicosa-(2E,8E,10E,14Z)-tetraenoyl-CoA [peroxisome] + H2O [peroxisome] + 1.5288e-07 prot_Q08426 [extracellular] → 3(S),12(R)-dihydroxy-5-oxo-eicosa-(8E,10E,14Z)-trienoyl-CoA [peroxisome]
   Genes: EHHADH

1025. (arm) (arm_HMR_1166)
   3(S),12(R)-dihydroxy-5-oxo-eicosa-(8E,10E,14Z)-trienoyl-CoA + NAD+ → pmet_HMR_1166  (peroxisome)
   Genes: EHHADH or HSD17B4

1026. (No1) (HMR_1166No1)
   1.5288e-07 prot_Q08426 [extracellular] + pmet_HMR_1166 [peroxisome] → 3,5-dioxo-12(R)-hydroxy-eicosa-(8E,10E,14Z)-trienoyl-CoA [peroxisome] + H+ [peroxisome] + NADH [peroxisome]
   Genes: EHHADH

1027. (arm) (arm_HMR_1168)
   3,5-dioxo-12(R)-hydroxy-eicosa-(8E,10E,14Z)-trienoyl-CoA + CoA → pmet_HMR_1168  (peroxisome)
   Genes: ACAA1 or MYO5B

1028. (No1) (HMR_1168No1)
   1.8769e-05 prot_P09110 [extracellular] + pmet_HMR_1168 [peroxisome] → 3-oxo-10(R)-hydroxy-octadeca-(6E,8E,12Z)-trienoyl-CoA [peroxisome] + acetyl-CoA [peroxisome]
   Genes: ACAA1

1029. (arm) (arm_HMR_1171)
   3-oxo-10(R)-hydroxy-octadeca-(6E,8E,12Z)-trienoyl-CoA + H2O → pmet_HMR_1171  (peroxisome)
   Genes: ACOT7 or ACOT2 or ACOT1

1030. (No1) (HMR_1171No1)
   8.4175e-07 prot_O00154 [extracellular] + pmet_HMR_1171 [peroxisome] → 3-oxo-10(R)-hydroxy-octadeca-(6E,8E,12Z)-trienoate [peroxisome] + CoA [peroxisome]
   Genes: ACOT7

1031. (No2) (HMR_1171No2)
   8.4175e-07 prot_P49753 [extracellular] + pmet_HMR_1171 [peroxisome] → 3-oxo-10(R)-hydroxy-octadeca-(6E,8E,12Z)-trienoate [peroxisome] + CoA [peroxisome]
   Genes: ACOT2

1032. (No3) (HMR_1171No3)
   8.4175e-07 prot_Q86TX2 [extracellular] + pmet_HMR_1171 [peroxisome] → 3-oxo-10(R)-hydroxy-octadeca-(6E,8E,12Z)-trienoate [peroxisome] + CoA [peroxisome]
   Genes: ACOT1

1033. (No2) (HMR_1168No2)
   1.8769e-05 prot_Q9ULV0 [extracellular] + pmet_HMR_1168 [peroxisome] → 3-oxo-10(R)-hydroxy-octadeca-(6E,8E,12Z)-trienoyl-CoA [peroxisome] + acetyl-CoA [peroxisome]
   Genes: MYO5B

1034. (No2) (HMR_1166No2)
   1.4172e-06 prot_P51659 [extracellular] + pmet_HMR_1166 [peroxisome] → 3,5-dioxo-12(R)-hydroxy-eicosa-(8E,10E,14Z)-trienoyl-CoA [peroxisome] + H+ [peroxisome] + NADH [peroxisome]
   Genes: HSD17B4

1035. (No2) (HMR_1162No2)
   12.8601 prot_Q15067 [extracellular] + pmet_HMR_1162 [peroxisome] → 5-oxo-12(R)-hydroxy-eicosa-(2E,8E,10E,14Z)-tetraenoyl-CoA [peroxisome] + H2O2 [peroxisome]
   Genes: ACOX1

1036. (reversible) (No2) (HMR_1160_REVNo2)
   0.0095785 prot_O95573 [extracellular] + pmet_HMR_1160_REV [peroxisome] → 5-oxo-12(R)-hydroxy-eicosa-(8E,10E,14Z)-trienoyl-CoA [peroxisome] + AMP [peroxisome] + PPi [peroxisome]
   Genes: ACSL3

1037. (reversible) (No3) (HMR_1160_REVNo3)
   0.0095785 prot_O14975 [extracellular] + pmet_HMR_1160_REV [peroxisome] → 5-oxo-12(R)-hydroxy-eicosa-(8E,10E,14Z)-trienoyl-CoA [peroxisome] + AMP [peroxisome] + PPi [peroxisome]
   Genes: SLC27A2

1038. (reversible) (No4) (HMR_1160_REVNo4)
   0.0095785 prot_P33121 [extracellular] + pmet_HMR_1160_REV [peroxisome] → 5-oxo-12(R)-hydroxy-eicosa-(8E,10E,14Z)-trienoyl-CoA [peroxisome] + AMP [peroxisome] + PPi [peroxisome]
   Genes: ACSL1

1039. (reversible) (No5) (HMR_1160_REVNo5)
   0.0095785 prot_Q9UKU0 [extracellular] + pmet_HMR_1160_REV [peroxisome] → 5-oxo-12(R)-hydroxy-eicosa-(8E,10E,14Z)-trienoyl-CoA [peroxisome] + AMP [peroxisome] + PPi [peroxisome]
   Genes: ACSL6

1040. (reversible) (No6) (HMR_1160_REVNo6)
   0.0095785 prot_Q9ULC5 [extracellular] + pmet_HMR_1160_REV [peroxisome] → 5-oxo-12(R)-hydroxy-eicosa-(8E,10E,14Z)-trienoyl-CoA [peroxisome] + AMP [peroxisome] + PPi [peroxisome]
   Genes: ACSL5

1041. (reversible) (No2) (HMR_1156_REVNo2)
   2.2694e-06 prot_P20815 [extracellular] + pmet_HMR_1156_REV [peroxisome] → 6,7-dihydro-5-oxo-LTB4 [peroxisome] + H+ [peroxisome] + NADPH [peroxisome]
   Genes: CYP3A5

1042. (reversible) (No3) (HMR_1156_REVNo3)
   5.3163e-06 prot_P11511 [extracellular] + pmet_HMR_1156_REV [peroxisome] → 6,7-dihydro-5-oxo-LTB4 [peroxisome] + H+ [peroxisome] + NADPH [peroxisome]
   Genes: CYP19A1

1043. (reversible) (No4) (HMR_1156_REVNo4)
   2.2694e-06 prot_P04798 [extracellular] + pmet_HMR_1156_REV [peroxisome] → 6,7-dihydro-5-oxo-LTB4 [peroxisome] + H+ [peroxisome] + NADPH [peroxisome]
   Genes: CYP1A1

1044. (reversible) (No5) (HMR_1156_REVNo5)
   2.2694e-06 prot_P24462 [extracellular] + pmet_HMR_1156_REV [peroxisome] → 6,7-dihydro-5-oxo-LTB4 [peroxisome] + H+ [peroxisome] + NADPH [peroxisome]
   Genes: CYP3A7

1045. (reversible) (No6) (HMR_1156_REVNo6)
   2.2694e-06 prot_Q96SQ9 [extracellular] + pmet_HMR_1156_REV [peroxisome] → 6,7-dihydro-5-oxo-LTB4 [peroxisome] + H+ [peroxisome] + NADPH [peroxisome]
   Genes: CYP2S1

1046. (reversible) (No7) (HMR_1156_REVNo7)
   6.5669e-06 prot_Q9HBI6 [extracellular] + pmet_HMR_1156_REV [peroxisome] → 6,7-dihydro-5-oxo-LTB4 [peroxisome] + H+ [peroxisome] + NADPH [peroxisome]
   Genes: CYP4F11

1047. (reversible) (No8) (HMR_1156_REVNo8)
   2.2694e-06 prot_Q9HCS2 [extracellular] + pmet_HMR_1156_REV [peroxisome] → 6,7-dihydro-5-oxo-LTB4 [peroxisome] + H+ [peroxisome] + NADPH [peroxisome]
   Genes: CYP4F12

1048. (No2) (HMR_1156No2)
   2.1786e-05 prot_P20815 [extracellular] + pmet_HMR_1156 [peroxisome] → 6,7-dihydro-LTB4 [peroxisome] + NADP+ [peroxisome]
   Genes: CYP3A5

1049. (No3) (HMR_1156No3)
   5.3163e-06 prot_P11511 [extracellular] + pmet_HMR_1156 [peroxisome] → 6,7-dihydro-LTB4 [peroxisome] + NADP+ [peroxisome]
   Genes: CYP19A1

1050. (No4) (HMR_1156No4)
   2.1786e-05 prot_P04798 [extracellular] + pmet_HMR_1156 [peroxisome] → 6,7-dihydro-LTB4 [peroxisome] + NADP+ [peroxisome]
   Genes: CYP1A1

1051. (No5) (HMR_1156No5)
   2.1786e-05 prot_P24462 [extracellular] + pmet_HMR_1156 [peroxisome] → 6,7-dihydro-LTB4 [peroxisome] + NADP+ [peroxisome]
   Genes: CYP3A7

1052. (No6) (HMR_1156No6)
   2.1786e-05 prot_Q96SQ9 [extracellular] + pmet_HMR_1156 [peroxisome] → 6,7-dihydro-LTB4 [peroxisome] + NADP+ [peroxisome]
   Genes: CYP2S1

1053. (No7) (HMR_1156No7)
   0.0006065 prot_Q9HBI6 [extracellular] + pmet_HMR_1156 [peroxisome] → 6,7-dihydro-LTB4 [peroxisome] + NADP+ [peroxisome]
   Genes: CYP4F11

1054. (No8) (HMR_1156No8)
   2.1786e-05 prot_Q9HCS2 [extracellular] + pmet_HMR_1156 [peroxisome] → 6,7-dihydro-LTB4 [peroxisome] + NADP+ [peroxisome]
   Genes: CYP4F12

1055. (No2) (HMR_1152No2)
   2.1786e-05 prot_P20815 [extracellular] + pmet_HMR_1152 [peroxisome] → 6,7-dihydro-5-oxo-LTB4 [peroxisome] + NADP+ [peroxisome]
   Genes: CYP3A5

1056. (No3) (HMR_1152No3)
   5.3163e-06 prot_P11511 [extracellular] + pmet_HMR_1152 [peroxisome] → 6,7-dihydro-5-oxo-LTB4 [peroxisome] + NADP+ [peroxisome]
   Genes: CYP19A1

1057. (No4) (HMR_1152No4)
   2.1786e-05 prot_P04798 [extracellular] + pmet_HMR_1152 [peroxisome] → 6,7-dihydro-5-oxo-LTB4 [peroxisome] + NADP+ [peroxisome]
   Genes: CYP1A1

1058. (No5) (HMR_1152No5)
   2.1786e-05 prot_P24462 [extracellular] + pmet_HMR_1152 [peroxisome] → 6,7-dihydro-5-oxo-LTB4 [peroxisome] + NADP+ [peroxisome]
   Genes: CYP3A7

1059. (No6) (HMR_1152No6)
   2.1786e-05 prot_Q96SQ9 [extracellular] + pmet_HMR_1152 [peroxisome] → 6,7-dihydro-5-oxo-LTB4 [peroxisome] + NADP+ [peroxisome]
   Genes: CYP2S1

1060. (No7) (HMR_1152No7)
   0.0006065 prot_Q9HBI6 [extracellular] + pmet_HMR_1152 [peroxisome] → 6,7-dihydro-5-oxo-LTB4 [peroxisome] + NADP+ [peroxisome]
   Genes: CYP4F11

1061. (No8) (HMR_1152No8)
   2.1786e-05 prot_Q9HCS2 [extracellular] + pmet_HMR_1152 [peroxisome] → 6,7-dihydro-5-oxo-LTB4 [peroxisome] + NADP+ [peroxisome]
   Genes: CYP4F12

1062. (reversible) (No2) (HMR_1148_REVNo2)
   1.1431e-06 prot_P16152 [extracellular] + pmet_HMR_1148_REV [peroxisome] → 5-oxo-6-trans-LTB4 [peroxisome] + H+ [peroxisome] + NADPH [peroxisome]
   Genes: CBR1

1063. (No2) (HMR_1148No2)
   1.5518e-06 prot_P16152 [extracellular] + pmet_HMR_1148 [peroxisome] → 6-trans-LTB4 [peroxisome] + NADP+ [peroxisome]
   Genes: CBR1

1064. (arm) (arm_HMR_1151)
   5-oxo-6-trans-LTB4 + H+ + NADPH → pmet_HMR_1151  (endoplasmic reticulum)
   Genes: CYP2D6 or CYP3A5 or CYP19A1 or CYP1A1 or CYP3A7 or CYP2S1 or CYP4F11 or CYP4F12

1065. (No1) (HMR_1151No1)
   2.1786e-05 prot_P10635 [extracellular] + pmet_HMR_1151 [endoplasmic reticulum] → 6,7-dihydro-5-oxo-LTB4 [endoplasmic reticulum] + NADP+ [endoplasmic reticulum]
   Genes: CYP2D6

1066. (arm) (arm_HMR_1155)
   6,7-dihydro-5-oxo-LTB4 + H+ + NADPH → pmet_HMR_1155  (endoplasmic reticulum)
   Genes: CYP2D6 or CYP3A5 or CYP19A1 or CYP1A1 or CYP3A7 or CYP2S1 or CYP4F11 or CYP4F12

1067. (No1) (HMR_1155No1)
   2.1786e-05 prot_P10635 [extracellular] + pmet_HMR_1155 [endoplasmic reticulum] → 6,7-dihydro-LTB4 [endoplasmic reticulum] + NADP+ [endoplasmic reticulum]
   Genes: CYP2D6

1068. (reversible) (arm) (arm_HMR_1155_REV)
   6,7-dihydro-LTB4 + NADP+ → pmet_HMR_1155_REV  (endoplasmic reticulum)
   Genes: CYP2D6 or CYP3A5 or CYP19A1 or CYP1A1 or CYP3A7 or CYP2S1 or CYP4F11 or CYP4F12

1069. (reversible) (No1) (HMR_1155_REVNo1)
   2.2694e-06 prot_P10635 [extracellular] + pmet_HMR_1155_REV [endoplasmic reticulum] → 6,7-dihydro-5-oxo-LTB4 [endoplasmic reticulum] + H+ [endoplasmic reticulum] + NADPH [endoplasmic reticulum]
   Genes: CYP2D6

1070. (reversible) (arm) (arm_HMR_1151_REV)
   6,7-dihydro-5-oxo-LTB4 + NADP+ → pmet_HMR_1151_REV  (endoplasmic reticulum)
   Genes: CYP2D6 or CYP3A5 or CYP19A1 or CYP1A1 or CYP3A7 or CYP2S1 or CYP4F11 or CYP4F12

1071. (reversible) (No1) (HMR_1151_REVNo1)
   2.2694e-06 prot_P10635 [extracellular] + pmet_HMR_1151_REV [endoplasmic reticulum] → 5-oxo-6-trans-LTB4 [endoplasmic reticulum] + H+ [endoplasmic reticulum] + NADPH [endoplasmic reticulum]
   Genes: CYP2D6

1072. (reversible) (No2) (HMR_1151_REVNo2)
   2.2694e-06 prot_P20815 [extracellular] + pmet_HMR_1151_REV [endoplasmic reticulum] → 5-oxo-6-trans-LTB4 [endoplasmic reticulum] + H+ [endoplasmic reticulum] + NADPH [endoplasmic reticulum]
   Genes: CYP3A5

1073. (reversible) (No3) (HMR_1151_REVNo3)
   5.3163e-06 prot_P11511 [extracellular] + pmet_HMR_1151_REV [endoplasmic reticulum] → 5-oxo-6-trans-LTB4 [endoplasmic reticulum] + H+ [endoplasmic reticulum] + NADPH [endoplasmic reticulum]
   Genes: CYP19A1

1074. (reversible) (No4) (HMR_1151_REVNo4)
   2.2694e-06 prot_P04798 [extracellular] + pmet_HMR_1151_REV [endoplasmic reticulum] → 5-oxo-6-trans-LTB4 [endoplasmic reticulum] + H+ [endoplasmic reticulum] + NADPH [endoplasmic reticulum]
   Genes: CYP1A1

1075. (reversible) (No5) (HMR_1151_REVNo5)
   2.2694e-06 prot_P24462 [extracellular] + pmet_HMR_1151_REV [endoplasmic reticulum] → 5-oxo-6-trans-LTB4 [endoplasmic reticulum] + H+ [endoplasmic reticulum] + NADPH [endoplasmic reticulum]
   Genes: CYP3A7

1076. (reversible) (No6) (HMR_1151_REVNo6)
   2.2694e-06 prot_Q96SQ9 [extracellular] + pmet_HMR_1151_REV [endoplasmic reticulum] → 5-oxo-6-trans-LTB4 [endoplasmic reticulum] + H+ [endoplasmic reticulum] + NADPH [endoplasmic reticulum]
   Genes: CYP2S1

1077. (reversible) (No7) (HMR_1151_REVNo7)
   6.5669e-06 prot_Q9HBI6 [extracellular] + pmet_HMR_1151_REV [endoplasmic reticulum] → 5-oxo-6-trans-LTB4 [endoplasmic reticulum] + H+ [endoplasmic reticulum] + NADPH [endoplasmic reticulum]
   Genes: CYP4F11

1078. (reversible) (No8) (HMR_1151_REVNo8)
   2.2694e-06 prot_Q9HCS2 [extracellular] + pmet_HMR_1151_REV [endoplasmic reticulum] → 5-oxo-6-trans-LTB4 [endoplasmic reticulum] + H+ [endoplasmic reticulum] + NADPH [endoplasmic reticulum]
   Genes: CYP4F12

1079. (reversible) (arm) (arm_HMR_1159_REV)
   6,7-dihydro-5-oxo-LTB4 + ATP + CoA → pmet_HMR_1159_REV  (endoplasmic reticulum)
   Genes: ACSL4 or ACSL3 or SLC27A2 or ACSL1 or ACSL6 or ACSL5

1080. (reversible) (No1) (HMR_1159_REVNo1)
   0.0095785 prot_O60488 [extracellular] + pmet_HMR_1159_REV [endoplasmic reticulum] → 5-oxo-12(R)-hydroxy-eicosa-(8E,10E,14Z)-trienoyl-CoA [endoplasmic reticulum] + AMP [endoplasmic reticulum] + PPi [endoplasmic reticulum]
   Genes: ACSL4

1081. (arm) (arm_HMR_1159)
   5-oxo-12(R)-hydroxy-eicosa-(8E,10E,14Z)-trienoyl-CoA + AMP + PPi → pmet_HMR_1159  (endoplasmic reticulum)
   Genes: ACSL4 or ACSL3 or SLC27A2 or ACSL1 or ACSL6 or ACSL5

1082. (No1) (HMR_1159No1)
   0.00023148 prot_O60488 [extracellular] + pmet_HMR_1159 [endoplasmic reticulum] → 6,7-dihydro-5-oxo-LTB4 [endoplasmic reticulum] + ATP [endoplasmic reticulum] + CoA [endoplasmic reticulum]
   Genes: ACSL4

1083. (No2) (HMR_1159No2)
   0.00023148 prot_O95573 [extracellular] + pmet_HMR_1159 [endoplasmic reticulum] → 6,7-dihydro-5-oxo-LTB4 [endoplasmic reticulum] + ATP [endoplasmic reticulum] + CoA [endoplasmic reticulum]
   Genes: ACSL3

1084. (No3) (HMR_1159No3)
   0.00023148 prot_O14975 [extracellular] + pmet_HMR_1159 [endoplasmic reticulum] → 6,7-dihydro-5-oxo-LTB4 [endoplasmic reticulum] + ATP [endoplasmic reticulum] + CoA [endoplasmic reticulum]
   Genes: SLC27A2

1085. (No4) (HMR_1159No4)
   0.00023148 prot_P33121 [extracellular] + pmet_HMR_1159 [endoplasmic reticulum] → 6,7-dihydro-5-oxo-LTB4 [endoplasmic reticulum] + ATP [endoplasmic reticulum] + CoA [endoplasmic reticulum]
   Genes: ACSL1

1086. (No5) (HMR_1159No5)
   0.00023148 prot_Q9UKU0 [extracellular] + pmet_HMR_1159 [endoplasmic reticulum] → 6,7-dihydro-5-oxo-LTB4 [endoplasmic reticulum] + ATP [endoplasmic reticulum] + CoA [endoplasmic reticulum]
   Genes: ACSL6

1087. (No6) (HMR_1159No6)
   0.00023148 prot_Q9ULC5 [extracellular] + pmet_HMR_1159 [endoplasmic reticulum] → 6,7-dihydro-5-oxo-LTB4 [endoplasmic reticulum] + ATP [endoplasmic reticulum] + CoA [endoplasmic reticulum]
   Genes: ACSL5

1088. (reversible) (No2) (HMR_1159_REVNo2)
   0.0095785 prot_O95573 [extracellular] + pmet_HMR_1159_REV [endoplasmic reticulum] → 5-oxo-12(R)-hydroxy-eicosa-(8E,10E,14Z)-trienoyl-CoA [endoplasmic reticulum] + AMP [endoplasmic reticulum] + PPi [endoplasmic reticulum]
   Genes: ACSL3

1089. (reversible) (No3) (HMR_1159_REVNo3)
   0.0095785 prot_O14975 [extracellular] + pmet_HMR_1159_REV [endoplasmic reticulum] → 5-oxo-12(R)-hydroxy-eicosa-(8E,10E,14Z)-trienoyl-CoA [endoplasmic reticulum] + AMP [endoplasmic reticulum] + PPi [endoplasmic reticulum]
   Genes: SLC27A2

1090. (reversible) (No4) (HMR_1159_REVNo4)
   0.0095785 prot_P33121 [extracellular] + pmet_HMR_1159_REV [endoplasmic reticulum] → 5-oxo-12(R)-hydroxy-eicosa-(8E,10E,14Z)-trienoyl-CoA [endoplasmic reticulum] + AMP [endoplasmic reticulum] + PPi [endoplasmic reticulum]
   Genes: ACSL1

1091. (reversible) (No5) (HMR_1159_REVNo5)
   0.0095785 prot_Q9UKU0 [extracellular] + pmet_HMR_1159_REV [endoplasmic reticulum] → 5-oxo-12(R)-hydroxy-eicosa-(8E,10E,14Z)-trienoyl-CoA [endoplasmic reticulum] + AMP [endoplasmic reticulum] + PPi [endoplasmic reticulum]
   Genes: ACSL6

1092. (reversible) (No6) (HMR_1159_REVNo6)
   0.0095785 prot_Q9ULC5 [extracellular] + pmet_HMR_1159_REV [endoplasmic reticulum] → 5-oxo-12(R)-hydroxy-eicosa-(8E,10E,14Z)-trienoyl-CoA [endoplasmic reticulum] + AMP [endoplasmic reticulum] + PPi [endoplasmic reticulum]
   Genes: ACSL5

1093. (reversible) (No2) (HMR_1155_REVNo2)
   2.2694e-06 prot_P20815 [extracellular] + pmet_HMR_1155_REV [endoplasmic reticulum] → 6,7-dihydro-5-oxo-LTB4 [endoplasmic reticulum] + H+ [endoplasmic reticulum] + NADPH [endoplasmic reticulum]
   Genes: CYP3A5

1094. (reversible) (No3) (HMR_1155_REVNo3)
   5.3163e-06 prot_P11511 [extracellular] + pmet_HMR_1155_REV [endoplasmic reticulum] → 6,7-dihydro-5-oxo-LTB4 [endoplasmic reticulum] + H+ [endoplasmic reticulum] + NADPH [endoplasmic reticulum]
   Genes: CYP19A1

1095. (reversible) (No4) (HMR_1155_REVNo4)
   2.2694e-06 prot_P04798 [extracellular] + pmet_HMR_1155_REV [endoplasmic reticulum] → 6,7-dihydro-5-oxo-LTB4 [endoplasmic reticulum] + H+ [endoplasmic reticulum] + NADPH [endoplasmic reticulum]
   Genes: CYP1A1

1096. (reversible) (No5) (HMR_1155_REVNo5)
   2.2694e-06 prot_P24462 [extracellular] + pmet_HMR_1155_REV [endoplasmic reticulum] → 6,7-dihydro-5-oxo-LTB4 [endoplasmic reticulum] + H+ [endoplasmic reticulum] + NADPH [endoplasmic reticulum]
   Genes: CYP3A7

1097. (reversible) (No6) (HMR_1155_REVNo6)
   2.2694e-06 prot_Q96SQ9 [extracellular] + pmet_HMR_1155_REV [endoplasmic reticulum] → 6,7-dihydro-5-oxo-LTB4 [endoplasmic reticulum] + H+ [endoplasmic reticulum] + NADPH [endoplasmic reticulum]
   Genes: CYP2S1

1098. (reversible) (No7) (HMR_1155_REVNo7)
   6.5669e-06 prot_Q9HBI6 [extracellular] + pmet_HMR_1155_REV [endoplasmic reticulum] → 6,7-dihydro-5-oxo-LTB4 [endoplasmic reticulum] + H+ [endoplasmic reticulum] + NADPH [endoplasmic reticulum]
   Genes: CYP4F11

1099. (reversible) (No8) (HMR_1155_REVNo8)
   2.2694e-06 prot_Q9HCS2 [extracellular] + pmet_HMR_1155_REV [endoplasmic reticulum] → 6,7-dihydro-5-oxo-LTB4 [endoplasmic reticulum] + H+ [endoplasmic reticulum] + NADPH [endoplasmic reticulum]
   Genes: CYP4F12

1100. (No2) (HMR_1155No2)
   2.1786e-05 prot_P20815 [extracellular] + pmet_HMR_1155 [endoplasmic reticulum] → 6,7-dihydro-LTB4 [endoplasmic reticulum] + NADP+ [endoplasmic reticulum]
   Genes: CYP3A5

1101. (No3) (HMR_1155No3)
   5.3163e-06 prot_P11511 [extracellular] + pmet_HMR_1155 [endoplasmic reticulum] → 6,7-dihydro-LTB4 [endoplasmic reticulum] + NADP+ [endoplasmic reticulum]
   Genes: CYP19A1

1102. (No4) (HMR_1155No4)
   2.1786e-05 prot_P04798 [extracellular] + pmet_HMR_1155 [endoplasmic reticulum] → 6,7-dihydro-LTB4 [endoplasmic reticulum] + NADP+ [endoplasmic reticulum]
   Genes: CYP1A1

1103. (No5) (HMR_1155No5)
   2.1786e-05 prot_P24462 [extracellular] + pmet_HMR_1155 [endoplasmic reticulum] → 6,7-dihydro-LTB4 [endoplasmic reticulum] + NADP+ [endoplasmic reticulum]
   Genes: CYP3A7

1104. (No6) (HMR_1155No6)
   2.1786e-05 prot_Q96SQ9 [extracellular] + pmet_HMR_1155 [endoplasmic reticulum] → 6,7-dihydro-LTB4 [endoplasmic reticulum] + NADP+ [endoplasmic reticulum]
   Genes: CYP2S1

1105. (No7) (HMR_1155No7)
   0.0006065 prot_Q9HBI6 [extracellular] + pmet_HMR_1155 [endoplasmic reticulum] → 6,7-dihydro-LTB4 [endoplasmic reticulum] + NADP+ [endoplasmic reticulum]
   Genes: CYP4F11

1106. (No8) (HMR_1155No8)
   2.1786e-05 prot_Q9HCS2 [extracellular] + pmet_HMR_1155 [endoplasmic reticulum] → 6,7-dihydro-LTB4 [endoplasmic reticulum] + NADP+ [endoplasmic reticulum]
   Genes: CYP4F12

1107. (No2) (HMR_1151No2)
   2.1786e-05 prot_P20815 [extracellular] + pmet_HMR_1151 [endoplasmic reticulum] → 6,7-dihydro-5-oxo-LTB4 [endoplasmic reticulum] + NADP+ [endoplasmic reticulum]
   Genes: CYP3A5

1108. (No3) (HMR_1151No3)
   5.3163e-06 prot_P11511 [extracellular] + pmet_HMR_1151 [endoplasmic reticulum] → 6,7-dihydro-5-oxo-LTB4 [endoplasmic reticulum] + NADP+ [endoplasmic reticulum]
   Genes: CYP19A1

1109. (No4) (HMR_1151No4)
   2.1786e-05 prot_P04798 [extracellular] + pmet_HMR_1151 [endoplasmic reticulum] → 6,7-dihydro-5-oxo-LTB4 [endoplasmic reticulum] + NADP+ [endoplasmic reticulum]
   Genes: CYP1A1

1110. (No5) (HMR_1151No5)
   2.1786e-05 prot_P24462 [extracellular] + pmet_HMR_1151 [endoplasmic reticulum] → 6,7-dihydro-5-oxo-LTB4 [endoplasmic reticulum] + NADP+ [endoplasmic reticulum]
   Genes: CYP3A7

1111. (No6) (HMR_1151No6)
   2.1786e-05 prot_Q96SQ9 [extracellular] + pmet_HMR_1151 [endoplasmic reticulum] → 6,7-dihydro-5-oxo-LTB4 [endoplasmic reticulum] + NADP+ [endoplasmic reticulum]
   Genes: CYP2S1

1112. (No7) (HMR_1151No7)
   0.0006065 prot_Q9HBI6 [extracellular] + pmet_HMR_1151 [endoplasmic reticulum] → 6,7-dihydro-5-oxo-LTB4 [endoplasmic reticulum] + NADP+ [endoplasmic reticulum]
   Genes: CYP4F11

1113. (No8) (HMR_1151No8)
   2.1786e-05 prot_Q9HCS2 [extracellular] + pmet_HMR_1151 [endoplasmic reticulum] → 6,7-dihydro-5-oxo-LTB4 [endoplasmic reticulum] + NADP+ [endoplasmic reticulum]
   Genes: CYP4F12

1114. (arm) (arm_HMR_1191)
   5-oxo-(6E)-12-epi-LTB4 + H+ + NADPH → pmet_HMR_1191  (mitochondria)
   Genes: DHRS4 or CBR1

1115. (No1) (HMR_1191No1)
   1.5518e-06 prot_Q9BTZ2 [extracellular] + pmet_HMR_1191 [mitochondria] → 6-trans-12-epi-LTB4 [mitochondria] + NADP+ [mitochondria]
   Genes: DHRS4

1116. (reversible) (arm) (arm_HMR_1191_REV)
   6-trans-12-epi-LTB4 + NADP+ → pmet_HMR_1191_REV  (mitochondria)
   Genes: DHRS4 or CBR1

1117. (reversible) (No1) (HMR_1191_REVNo1)
   1.1431e-06 prot_Q9BTZ2 [extracellular] + pmet_HMR_1191_REV [mitochondria] → 5-oxo-(6E)-12-epi-LTB4 [mitochondria] + H+ [mitochondria] + NADPH [mitochondria]
   Genes: DHRS4

1118. (arm) (arm_HMR_1194)
   5-oxo-(6E)-12-epi-LTB4 + H+ + NADPH → pmet_HMR_1194  (mitochondria)
   Genes: CYP2D6 or CYP3A5 or CYP19A1 or CYP1A1 or CYP3A7 or CYP2S1 or CYP4F11 or CYP4F12

1119. (No1) (HMR_1194No1)
   2.1786e-05 prot_P10635 [extracellular] + pmet_HMR_1194 [mitochondria] → 6,7-dihydro-5-oxo-12-epi-LTB4 [mitochondria] + NADP+ [mitochondria]
   Genes: CYP2D6

1120. (reversible) (arm) (arm_HMR_1194_REV)
   6,7-dihydro-5-oxo-12-epi-LTB4 + NADP+ → pmet_HMR_1194_REV  (mitochondria)
   Genes: CYP2D6 or CYP3A5 or CYP19A1 or CYP1A1 or CYP3A7 or CYP2S1 or CYP4F11 or CYP4F12

1121. (reversible) (No1) (HMR_1194_REVNo1)
   2.2694e-06 prot_P10635 [extracellular] + pmet_HMR_1194_REV [mitochondria] → 5-oxo-(6E)-12-epi-LTB4 [mitochondria] + H+ [mitochondria] + NADPH [mitochondria]
   Genes: CYP2D6

1122. (reversible) (No2) (HMR_1194_REVNo2)
   2.2694e-06 prot_P20815 [extracellular] + pmet_HMR_1194_REV [mitochondria] → 5-oxo-(6E)-12-epi-LTB4 [mitochondria] + H+ [mitochondria] + NADPH [mitochondria]
   Genes: CYP3A5

1123. (reversible) (No3) (HMR_1194_REVNo3)
   5.3163e-06 prot_P11511 [extracellular] + pmet_HMR_1194_REV [mitochondria] → 5-oxo-(6E)-12-epi-LTB4 [mitochondria] + H+ [mitochondria] + NADPH [mitochondria]
   Genes: CYP19A1